One subsystem of AGORA2 Helicobacter pylori Shi470, a genome-scale metabolic model of Helicobacter pylori Shi470, version 2.01: 35 reactions and 24 genes.
Reactions are grouped by the subsystem they have in other AGORA2 strains.

1. R07384
   CMP + 2 H+ + Plasmenylethanolamine ⇌ 1-Alkenyl-2-acylglycerol + CDP-ethanolamine(1-)  (cytoplasm)
   Genes: WP_000967133.1 or HPSH_RS04225

2. Ethanolamine ammonia-lyase, EC 4.3.1.7
   Ethanolamine → Acetaldehyde + Ammonium  (cytoplasm)
   Genes: HPSH_RS05410 or WP_000893893.1

3. glucosamine-1-phosphate N-acetyltransferase, EC 2.3.1.157
   Acetyl-CoA + D-Glucosamine 1-phosphate → N-Acetyl-D-glucosamine 1-phosphate + CoA + H+  (cytoplasm)
   Genes: 512562.5.678_5_4.peg

4. glutamine synthetase (uaaAgld), EC 6.3.1.2
   ATP + Ammonium + Undecaprenyl-diphospho-N-acetylmuramoyl-(N-acetylglucosamine)-L-alanyl-D-glutamyl-L-lysyl-D-alanyl-D-alanine → ADP + H+ + phosphate + Undecaprenyl-diphospho-N-acetylmuramoyl-(N-acetylglucosamine)-L-alanyl-D-glutaminyl-L-lysyl-D-alanyl-D-alanine  (cytoplasm)
   Genes: HPSH_RS04150

5. Hexadecanoyl(palmitoyl)-glycerol-3-phosphate O-acyltransferase
   Glycerol 3-phosphate + fa6coa,Iso-C16:0 CoA Isohexadecanoyl-CoA ⇌ 1-hexadecanoyl-sn-glycerol 3-phosphate + CoA  (cytoplasm)
   Genes: WP_014534476.1 or (HPSH_RS00975 and HPSH_RS07300)

6. phosphoglucosamine mutase, EC 5.4.2.10
   D-Glucosamine 1-phosphate ⇌ D-Glucosamine 6-phosphate  (cytoplasm)
   Genes: 512562.5.70_3.peg

7. Stearoyl-glycerol-3-phosphate O-acyltransferase
   Glycerol 3-phosphate + Stearoyl-CoA (n-C18:0CoA) → 1-octadecanoyl-sn-glycerol 3-phosphate + CoA  (cytoplasm)
   Genes: WP_014534476.1 or (HPSH_RS00975 and HPSH_RS07300)

8. Tetradecanoyl-CoA(myristoyl)-glycerol-3-phosphate O-acyltransferase
   Glycerol 3-phosphate + Tetradecanoyl-CoA (n-C14:0CoA) ⇌ 1-tetradecanoyl-sn-glycerol 3-phosphate + CoA  (cytoplasm)
   Genes: WP_014534476.1 or (HPSH_RS07300 and HPSH_RS00975)

9. DTDP-4-Dehydrorhamnose 3, 5-Epimerase, EC 5.1.3.13
   dTDP-4-dehydro-6-deoxy-alpha-D-glucose(2-) → dTDP-4-dehydro-6-deoxy-L-mannose(2-)  (cytoplasm)

10. myristoyl-lipoteichoic acid synthesis (n=24), linked, N-acetylglucosamine substituted, EC 2.7.8.-
   Myristoyllipoteichoic acid (n=24), linked, unsubstituted + 24 UDP-N-acetyl-alpha-D-glucosamine(2-) ⇌ 24 H+ + Myristoyllipoteichoic acid (n=24), linked, N-acetyl-D-glucosamine + 24 UDP  (cytoplasm)
   Genes: HPSH_RS07755

11. palmitoyl-lipoteichoic acid synthesis (n=24), linked, N-acetylglucosamine substituted, EC 2.7.8.-
   Palmitoyllipoteichoic acid (n=24), linked, unsubstituted + 24 UDP-N-acetyl-alpha-D-glucosamine(2-) ⇌ 24 H+ + Palmitoyllipoteichoic acid (n=24), linked, N-acetyl-D-glucosamine + 24 UDP  (cytoplasm)
   Genes: HPSH_RS07755

12. stearoyl-lipoteichoic acid synthesis (n=24), linked, N-acetylglucosamine substituted, EC 2.7.8.-
   Stearoyllipoteichoic acid (n=24), linked, unsubstituted + 24 UDP-N-acetyl-alpha-D-glucosamine(2-) ⇌ 24 H+ + Stearoyllipoteichoic acid (n=24), linked, N-acetyl-D-glucosamine + 24 UDP  (cytoplasm)
   Genes: HPSH_RS07755

13. anteisopentadecanoyl-lipoteichoic acid synthesis (n=24), linked, N-acetylglucosamine substituted, EC 2.7.8.-
   Anteisopentadecanoyllipoteichoic acid (n=24), linked, unsubstituted + 24 UDP-N-acetyl-alpha-D-glucosamine(2-) ⇌ Anteisopentadecanoyllipoteichoic acid (n=24), linked, N-acetyl-D-glucosamine + 24 H+ + 24 UDP  (cytoplasm)
   Genes: HPSH_RS07755

14. anteisoheptadecanoyl-lipoteichoic acid synthesis (n=24), linked, N-acetylglucosamine substituted, EC 2.7.8.-
   Anteisoheptadecanoyllipoteichoic acid (n=24), linked, unsubstituted + 24 UDP-N-acetyl-alpha-D-glucosamine(2-) ⇌ Anteisoheptadecanoyllipoteichoic acid (n=24), linked, N-acetyl-D-glucosamine + 24 H+ + 24 UDP  (cytoplasm)
   Genes: HPSH_RS07755

15. isotetradecanoyl-lipoteichoic acid synthesis (n=24), linked, N-acetylglucosamine substituted, EC 2.7.8.-
   Isotetradecanoyllipoteichoic acid (n=24), linked, unsubstituted + 24 UDP-N-acetyl-alpha-D-glucosamine(2-) ⇌ 24 H+ + Isotetradecanoyllipoteichoic acid (n=24), linked, N-acetyl-D-glucosamine + 24 UDP  (cytoplasm)
   Genes: HPSH_RS07755

16. isopentadecanoyl-lipoteichoic acid synthesis (n=24), linked, N-acetylglucosamine substituted, EC 2.7.8.-
   Isopentadecanoyllipoteichoic acid (n=24), linked, unsubstituted + 24 UDP-N-acetyl-alpha-D-glucosamine(2-) ⇌ 24 H+ + Isopentadecanoyllipoteichoic acid (n=24), linked, N-acetyl-D-glucosamine + 24 UDP  (cytoplasm)
   Genes: HPSH_RS07755

17. isohexadecanoyl-lipoteichoic acid synthesis (n=24), linked, N-acetylglucosamine substituted, EC 2.7.8.-
   Isohexadecanoyllipoteichoic acid (n=24), linked, unsubstituted + 24 UDP-N-acetyl-alpha-D-glucosamine(2-) ⇌ 24 H+ + Isohexadecanoyllipoteichoic acid (n=24), linked, N-acetyl-D-glucosamine + 24 UDP  (cytoplasm)
   Genes: HPSH_RS07755

18. isoheptadecanoyl-lipoteichoic acid synthesis (n=24), linked, N-acetylglucosamine substituted, EC 2.7.8.-
   Isoheptadecanoyllipoteichoic acid (n=24), linked, unsubstituted + 24 UDP-N-acetyl-alpha-D-glucosamine(2-) ⇌ 24 H+ + Isoheptadecanoyllipoteichoic acid (n=24), linked, N-acetyl-D-glucosamine + 24 UDP  (cytoplasm)
   Genes: HPSH_RS07755

19. UDP-N-acetylenolpyruvoylglucosamine reductase, EC 1.1.1.158
   H+ + NADPH + UDP-N-acetyl-3-O-(1-carboxyvinyl)-D-glucosamine → NADP+ + UDP-N-acetylmuramate  (cytoplasm)
   Genes: WP_000894396.1 or HPSH_RS06835

20. UDP-N-acetylmuramoyl-L-alanine synthetase, EC 6.3.2.8
   L-alanine + ATP + UDP-N-acetylmuramate → ADP + H+ + phosphate + UDP-N-acetylmuramoyl-L-alanine  (cytoplasm)
   Genes: HPSH_RS03570

21. UDP-N-acetylmuramoyl-L-alanyl-D-glutamate synthetase, EC 6.3.2.9
   ATP + D-Glutamate + UDP-N-acetylmuramoyl-L-alanine → ADP + H+ + phosphate + UDP-N-acetylmuramoyl-L-alanyl-D-glutamate  (cytoplasm)
   Genes: WP_000703529.1 or HPSH_RS04220

22. UDP-N-acetylmuramoyl-L-alanyl-D-glutamate:L-lysine ligase
   ATP + L-lysine + UDP-N-acetylmuramoyl-L-alanyl-D-glutamate ⇌ ADP + H+ + phosphate + UDP-N-acetylmuramoyl-L-alanyl-alpha-D-glutamyl-L-lysine  (cytoplasm)
   Genes: WP_000816569.1 or HPSH_RS02895

23. UDP-N-acetylmuramoyl-L-alanyl-D-glutamyl-meso-2,6-diaminopimelate synthetase, EC 6.3.2.13
   meso-2,6-Diaminoheptanedioate + ATP + UDP-N-acetylmuramoyl-L-alanyl-D-glutamate → ADP + H+ + phosphate + UDP-N-acetylmuramoyl-L-alanyl-D-gamma-glutamyl-meso-2,6-diaminopimelate  (cytoplasm)
   Genes: HPSH_RS07225

24. UDP-N-acetylmuramoyl-L-alanyl-D-glutamyl-meso-2,6-diaminopimeloyl-D-alanyl-D-alanine synthetase, EC 6.3.2.15
   D-Alanyl-D-alanine + ATP + UDP-N-acetylmuramoyl-L-alanyl-D-gamma-glutamyl-meso-2,6-diaminopimelate → ADP + H+ + phosphate + UDP-N-acetylmuramoyl-L-alanyl-D-glutamyl-meso-2,6-diaminopimeloyl-D-alanyl-D-alanine  (cytoplasm)

25. phospho-N-acetylmuramoyl-pentapeptide-transferase (meso-2,6-diaminopimelate), EC 2.7.8.13
   Undecaprenyl phosphate + UDP-N-acetylmuramoyl-L-alanyl-D-glutamyl-meso-2,6-diaminopimeloyl-D-alanyl-D-alanine → Undecaprenyl-diphospho-N-acetylmuramoyl-L-alanyl-D-glutamyl-meso-2,6-diaminopimeloyl-D-alanyl-D-alanine + UMP  (cytoplasm)
   Genes: HPSH_RS04225 or WP_000967133.1

26. UDP-N-acetylglucosamine-N-acetylmuramyl-(pentapeptide)pyrophosphoryl-undecaprenol N-acetylglucosamine transferase, EC 2.4.1.227
   UDP-N-acetyl-alpha-D-glucosamine(2-) + Undecaprenyl-diphospho-N-acetylmuramoyl-L-alanyl-D-glutamyl-meso-2,6-diaminopimeloyl-D-alanyl-D-alanine → H+ + Undecaprenyl-diphospho-N-acetylmuramoyl-(N-acetylglucosamine)-L-ala-D-glu-meso-2,6-diaminopimeloyl-D-ala-D-ala + UDP  (cytoplasm)
   Genes: WP_000666584.1 or HPSH_RS05620

27. glutamine synthetase (uaagmda), EC 6.3.1.2
   ATP + Ammonium + Undecaprenyl-diphospho-N-acetylmuramoyl-(N-acetylglucosamine)-L-ala-D-glu-meso-2,6-diaminopimeloyl-D-ala-D-ala → ADP + H+ + phosphate + Undecaprenyl-diphospho-N-acetylmuramoyl-(N-acetylglucosamine)-L-alanyl-D-glutaminyl-meso-2,6-diaminopimeloyl-D-alanyl-D-alanine  (cytoplasm)
   Genes: HPSH_RS04150

28. Peptidoglycan subunit synthesis
   Peptidoglycan polymer (n-1 subunits) + H+ + Undecaprenyl-diphospho-N-acetylmuramoyl-(N-acetylglucosamine)-L-ala-D-glu-meso-2,6-diaminopimeloyl-D-ala-D-ala → Peptidoglycan polymer (n subunits) + CO2 + Undecaprenyl diphosphate  (cytoplasm)
   Genes: HPSH_RS03705

29. undecaprenyl-diphosphatase, EC 3.6.1.27
   H2O + Undecaprenyl diphosphate → H+ + phosphate + Undecaprenyl phosphate  (cytoplasm)

30. UDP-N-acetylglucosamine:undecaprenylphosphate N-acetylglucosamine -1-phosphate transferase, EC 2.7.8.33
   UDP-N-acetyl-alpha-D-glucosamine(2-) + Undecaprenyl phosphate → UMP + Undecaprenyl diphospho N-acetyl-glucosamine  (cytoplasm)
   Genes: HPSH_RS07755

31. phospho-N-acetylmuramoyl-pentapeptide-transferase (gamma-glutamate), EC 2.7.8.13
   UDP-N-acetylmuramoyl-L-alanyl-gamma-D-glutamyl-L-lysyl-D-alanyl-D-alanine + Undecaprenyl phosphate → Undecaprenyl-diphospho-N-acetylmuramoyl-L-alanyl-gamma-D-glutamyl-L-lysyl-D-alanyl-D-alanine + UMP  (cytoplasm)
   Genes: HPSH_RS04225 or WP_000967133.1

32. UDP-N-acetylglucosamine-N-acetylmuramyl-(pentapeptide)pyrophosphoryl-undecaprenol N-acetylglucosamine transferase, EC 2.4.1.227
   Undecaprenyl-diphospho-N-acetylmuramoyl-L-alanyl-gamma-D-glutamyl-L-lysyl-D-alanyl-D-alanine + UDP-N-acetyl-alpha-D-glucosamine(2-) → H+ + Undecaprenyl-diphospho-N-acetylmuramoyl-(N-acetylglucosamine)-L-alanyl-gamma-D-glutamyl-L-lysyl-D-alanyl-D-alanine + UDP  (cytoplasm)
   Genes: WP_000666584.1 or HPSH_RS05620

33. glutamine synthetase (uaaGgla), EC 6.3.1.2
   ATP + Ammonium + Undecaprenyl-diphospho-N-acetylmuramoyl-(N-acetylglucosamine)-L-alanyl-gamma-D-glutamyl-L-lysyl-D-alanyl-D-alanine → ADP + H+ + phosphate + Undecaprenyl-diphospho-N-acetylmuramoyl-(N-acetylglucosamine)-L-alanyl-D-isoglutaminyl-L-lysyl-D-alanyl-D-alanine  (cytoplasm)
   Genes: HPSH_RS04150

34. Undecaprenyl diphosphate synthase, EC 2.5.1.31
   Farnesyl diphosphate + 8 Isopentenyl diphosphate → 8 Diphosphate + Undecaprenyl diphosphate  (cytoplasm)
   Genes: HPSH_RS05965

35. URFGTT, EC 2.1.1.-
   2-Octaprenyl-6-methoxy-1,4-benzoquinone + S-Adenosyl-L-methionine → 2-Octaprenyl-3-methyl-6-methoxy-1,4-benzoquinone + S-Adenosyl-L-homocysteine + H+  (cytoplasm)
   Genes: 512562.5.1476_13.peg

Genes: HPSH_RS07755, WP_000816569.1, HPSH_RS02895, WP_000967133.1, HPSH_RS04225, HPSH_RS05410, WP_000893893.1, 512562.5.678_5_4.peg, HPSH_RS04150, WP_014534476.1, HPSH_RS00975, HPSH_RS07300, HPSH_RS03705, 512562.5.70_3.peg, HPSH_RS07225, WP_000666584.1, HPSH_RS05620, WP_000703529.1, HPSH_RS04220, HPSH_RS03570, WP_000894396.1, HPSH_RS06835, HPSH_RS05965, 512562.5.1476_13.peg

Subsystem: Cell wall biosynthesis